iBsu1147_modify (tibbdc/ecBSU1): Pentose phosphate pathway
Organism: Bacillus subtilis subsp. subtilis str. 168
15 reactions and 17 genes.
The model file names no subsystems; reactions are grouped by the subsystem or pathway that their identifiers have in BiGG, VMH, KEGG or MetaCyc, so a group may be only a fragment of its pathway.

1. Phosphopentomutase (EC 5.4.2.7)
   alpha-D-Ribose 1-phosphate <=> D-Ribose 5-phosphate  (cytosol)
   Genes: deoB [BSU23500]

2. Ribose-phosphate pyrophosphokinase
   ATP + D-Ribose 5-phosphate => AMP + 5-Phospho-alpha-D-ribose 1-diphosphate  (cytosol)
   Genes: prs [BSU00510]

3. Ribose 5-phosphate isomerase B (EC 5.3.1.6)
   D-Ribose 5-phosphate <=> D-Ribulose 5-phosphate  (cytosol)
   Genes: rpiB [BSU36920]

4. D-arabino-3-hexulose 6-phosphate formaldehyde lyase
   Formaldehyde + D-Ribulose 5-phosphate <=> D-arabino-3-Hexulose 6-phosphate  (cytosol)
   Genes: hxlA [BSU03460]

5. Transketolase (EC 2.2.1.1)
   (2R)-2-Hydroxy-3-(phosphonooxy)-propanal + Sedoheptulose 7-phosphate <=> D-Ribose 5-phosphate + D-Xylulose 5-phosphate  (cytosol)
   Genes: tktA [BSU17890]

6. Transketolase (EC 2.2.1.1)
   D-Fructose 6-phosphate + (2R)-2-Hydroxy-3-(phosphonooxy)-propanal <=> D-Erythrose 4-phosphate + D-Xylulose 5-phosphate  (cytosol)
   Genes: tktA [BSU17890]

7. Transaldolase (EC 2.2.1.2)
   (2R)-2-Hydroxy-3-(phosphonooxy)-propanal + Sedoheptulose 7-phosphate <=> D-Erythrose 4-phosphate + D-Fructose 6-phosphate  (cytosol)
   Genes: tal [BSU37110]

8. Glucose 1-dehydrogenase (EC 1.1.1.47)
   beta-D-Glucose + NAD+ <=> D-Glucono-1,5-lactone + H+ + NADH  (cytosol)
   Genes: ycdF [BSU02830] or gdh [BSU03930]

9. Gluconolactonase (EC 3.1.1.17)
   D-Glucono-1,5-lactone + H2O <=> D-Gluconic acid + H+  (cytosol)
   Genes: yvrE [BSU33200]

10. Gluconokinase (EC 2.7.1.12)
   ATP + D-Gluconic acid => 6-Phospho-D-gluconate + ADP  (cytosol)
   Genes: gntK [BSU40060]

11. 6-phosphogluconate dehydrogenase, decarboxylating (EC 1.1.1.44);6-phosphogluconate dehydrogenase(BSU25730)
   6-Phospho-D-gluconate + NADP+ => CO2 + NADPH + D-Ribulose 5-phosphate  (cytosol)
   Genes: gndA [BSU23860] or gntZ [BSU40080] or yqeC [BSU25730]

12. 6-phosphogluconolactonase (EC 3.1.1.31)
   D-Glucono-1,5-lactone 6-phosphate + H2O <=> 6-Phospho-D-gluconate + H+  (cytosol)
   Genes: pgl [BSU13010]

13. 6-phosphofructokinase (EC 2.7.1.11)
   ATP + Sedoheptulose 7-phosphate => ADP + D-Sedoheptulose 1,7-bisphosphate  (cytosol)
   Genes: pfkA [BSU29190]

14. Glucose-6-phosphate 1-dehydrogenase (EC 1.1.1.49)
   beta-D-Glucose 6-phosphate + NADP+ <=> D-Glucono-1,5-lactone 6-phosphate + H+ + NADPH  (cytosol)
   Genes: zwf [BSU23850]

15. 2-dehydro-3-deoxyphosphogluconate aldolase (EC 4.1.2.14)|4-Hydroxy-2-oxoglutarate aldolase (EC 4.1.3.16)
   2-Dehydro-3-deoxy-6-phospho-D-gluconate <=> (2R)-2-Hydroxy-3-(phosphonooxy)-propanal + Pyruvate  (cytosol)
   Genes: kdgA [BSU22100]

Genes: prs, rpiB, deoB, yvrE, ycdF, gdh, gndA, gntZ, yqeC, tktA, gntK, tal, pfkA, pgl, zwf, hxlA, kdgA